Methane metabolism in Firmicutes bacterium CAG:41 / [Clostridium] sp. 2789STDY5834935 & sp. 2789STDY5608853 (metagenomic species pangenome msp_0468)
Subsystem of Gut microbiome atlas model msp_0468, a genome-scale metabolic model of Firmicutes bacterium CAG:41 / [Clostridium] sp. 2789STDY5834935 & sp. 2789STDY5608853 (metagenomic species pangenome msp_0468). It holds 6 reactions.
The model file names no subsystems; reactions are grouped by the subsystem or pathway that their identifiers have in BiGG, VMH, KEGG or MetaCyc, so a group may be only a fragment of its pathway.

1. Hydrogen:(acceptor) oxidoreductase, EC 1.12.98.1
   Coenzyme F420 + H2 => Reduced coenzyme F420  (cytosol)

2. carbon-monoxide,water:ferredoxin oxidoreductase, EC 1.2.7.4
   H2O + CO + Oxidizedferredoxin <=> CO2 + 3 H+ + Reducedferredoxin  (cytosol)

3. rxn07849, EC 1.2.99.5
   H2O + Formylmethanofuran <=> Formate + Methanofuran  (cytosol)

4. ATP:D-fructose-6-phosphate 1-phosphotransferase, EC 2.7.1.11
   ATP + D-fructose-6-phosphate => ADP + D-fructose-1,6-bisphosphate  (cytosol)

5. D-Fructose-1,6-bisphosphate 1-phosphohydrolase, EC 3.1.3.11
   H2O + D-fructose-1,6-bisphosphate => Phosphate + H+ + D-fructose-6-phosphate  (cytosol)

6. D-Fructose-1,6-bisphosphate D-glyceraldehyde-3-phosphate-lyase, EC 4.1.2.13
   D-fructose-1,6-bisphosphate <=> Glycerone-phosphate + Glyceraldehyde3-phosphate  (cytosol)